Path2Models BMID000000141899: Steroid degradation
Organism: Clostridium sp. (strain SY8519)
6 reactions.
The model assigns no subsystems; reactions are grouped by the KEGG pathway of their KEGG reaction, so a group may be only a fragment of its pathway. Arrows are two-way because the pipeline did not curate directions.

1. 4,5:9,10-diseco-3-hydroxy-5,9,17-trioxoandrosta-1(10),2-diene-4-oate hydrolase ( (2Z,4Z)-2-hydroxyhexa-2,4-dienoate-forming) (MNXR61251_i), EC 3.7.1.17
   H2O + 3-Hydroxy-5,9,17-trioxo-4,5:9,10-disecoandrosta-1(10),2-dien-4-oate ⇌ H(+) + 2-Hydroxy-cis-hex-2,4-dienoate + 9,17-dioxo-1,2,3,4,10,19-hexanorandrostan-5-oate  (intracellular)

2. 3,4-Dihydroxy-9,10-secoandrosta-1,3,5(10)-triene-9,17-dione:oxygen 4,5-oxidoreductase (decyclizing) (MNXR56775_i), EC 1.13.11.25
   H(+) + 3-Hydroxy-5,9,17-trioxo-4,5:9,10-disecoandrosta-1(10),2-dien-4-oate ⇌ 3,4-dihydroxy-9,10-secoandrosta-1,3,5(10)-triene-9,17-dione + dioxygen  (intracellular)

3. 3-hydroxy-9,10-secoandrosta-1,3,5(10)-triene-9,17-dione,FMNH2:oxygen oxidoreductase (MNXR61233_i), EC 1.14.14.12
   H(+) + H2O + 3,4-dihydroxy-9,10-secoandrosta-1,3,5(10)-triene-9,17-dione + flavin mononucleotide ⇌ FMNH2 + dioxygen + 3-hydroxy-9,10-secoandrosta-1,3,5(10)-triene-9,17-dione  (intracellular)

4. R09885 (MNXR19078_i)
   3-hydroxy-9,10-secoandrosta-1,3,5(10)-triene-9,17-dione ⇌ 9alpha-hydroxyandrosta-1,4-diene-3,17-dione  (intracellular)

5. androsta-1,4-diene-3,17-dione,NADH:oxygen oxidoreductase (9alpha-hydroxylating) (MNXR19062_i), EC 1.14.13.142
   H2O + 9alpha-hydroxyandrosta-1,4-diene-3,17-dione + NAD(+) ⇌ H(+) + NADH(2-) + androsta-1,4-diene-3,17-dione + dioxygen  (intracellular)

6. androstenedione:acceptor Delta1-oxidoreductase (MNXR58216_i), EC 1.3.99.4
   androstenedione + an oxidized electron acceptor ⇌ AH2 + androsta-1,4-diene-3,17-dione  (intracellular)